Ether lipid metabolism in Homo sapiens
Subsystem of blankName (saracardoso/Metabolic_Models), a genome-scale metabolic model of Homo sapiens. It holds 8 reactions and 40 genes.

- 2-acyl-1-alkyl-sn-glycero-3-phosphate + H2O -> 1-alkyl-2-acylglycerol + Pi in the cytosol. MAR07598 (EC 3.1.3.4), encoded by PLPP1 or LPIN2 or PLPPR2 or PLPPR4 or PLPPR3 or LPIN3 or LPIN1 or PLPP2 or PLPP5 or PLPP3 or PLPP4. Closed in the default model.
- 1-alkyl-2-acylglycerol + CDP-choline -> 1-radyl-2-acyl-sn-glycero-3-phosphocholine + CMP + H+ in the cytosol. MAR07600 (EC 2.7.8.2), encoded by CHPT1 or CEPT1. Closed in the default model.
- 1-radyl-2-acyl-sn-glycero-3-phosphocholine + H2O -> 1-organyl-2-lyso-sn-glycero-3-phosphocholine + H+ + fatty acid pool in the cytosol. MAR07615 (EC 3.1.1.4), encoded by PLA2G10 or PLA2G3 or PLA2G4C or PLA2G4A or PLA2G2D or PLA2G12A or PLA2G5 or PLA2G12B or PLA2G2F or PLA2G4D or PLB1 or PLA2G4F or JMJD7-PLA2G4B or PLA2G1B or PLAAT3 or PLA2G6 or PLA2G2C or PLA2G4E or PLA2G2A or PLA2G2E or PLA2G4B. Closed in the default model.
- 1-organyl-2-lyso-sn-glycero-3-phosphocholine + acyl-CoA pool -> 1-radyl-2-acyl-sn-glycero-3-phosphocholine + CoA in the cytosol. MAR07614 (EC 2.3.1.23), encoded by LPCAT2 or LPCAT3 or LPCAT1 or LPCAT4. Closed in the default model.
- 1-alkyl-2-acetyl-sn-glycerol + CDP-choline <-> 2-acetyl-1-alkyl-sn-glycero-3-phosphocholine + CMP + H+ in the cytosol. MAR07610 (EC 2.7.8.2), encoded by CHPT1 or CEPT1.
- 2 H+ + 2 NADPH + acyl-CoA pool -> CoA + 2 NADP+ + Hydroxy Alkyl Chain in the peroxisome. fatty acyl-CoA reduction, encoded by FAR2 or FAR1.
- 1-(1-alkenyl)-sn-glycero-3-phosphoethanolamine + acyl-CoA pool -> CoA + O-1-alk-1-enyl-2-acyl-sn-glycero-3-phosphoethanolamine in the cytosol. MAR07602 (EC 2.3.1.23), encoded by LPCAT2 or LPCAT3 or LPCAT1 or LPCAT4. Closed in the default model.
- H2O + O-1-alk-1-enyl-2-acyl-sn-glycero-3-phosphoethanolamine -> 1-(1-alkenyl)-sn-glycero-3-phosphoethanolamine + H+ + fatty acid pool in the cytosol. MAR07603 (EC 3.1.1.4), encoded by PLA2G10 or PLA2G3 or PLA2G4C or PLA2G4A or PLA2G2D or PLA2G12A or PLA2G5 or PLA2G12B or PLA2G2F or PLA2G4D or PLB1 or PLA2G4F or JMJD7-PLA2G4B or PLA2G1B or PLAAT3 or PLA2G6 or PLA2G2C or PLA2G4E or PLA2G2A or PLA2G2E or PLA2G4B. Closed in the default model.

Genes: PLPP1, LPIN2, PLPPR2, PLPPR4, PLPPR3, LPIN3, LPIN1, PLPP2, PLPP5, PLPP3, PLPP4, CHPT1, CEPT1, LPCAT2, LPCAT3, LPCAT1, LPCAT4, PLA2G10, PLA2G3, PLA2G4C, PLA2G4A, PLA2G2D, PLA2G12A, PLA2G5, PLA2G12B, PLA2G2F, PLA2G4D, PLB1, PLA2G4F, JMJD7-PLA2G4B, PLA2G1B, PLAAT3, PLA2G6, PLA2G2C, PLA2G4E, PLA2G2A, PLA2G2E, PLA2G4B, FAR2, FAR1